AGORA2 Streptococcus agalactiae MRI Z1 205: Heme synthesis
Organism: Streptococcus agalactiae MRI Z1 205
7 reactions and 1 gene.

1. Ferrochelatase, Cytosol
   Fe2+ + Protoporphyrin -> 2 H+ + Protoheme  (cytosol)

2. glutamate-1-semialdehyde aminotransferase, EC 5.4.3.8
   L-Glutamate 1-semialdehyde <-> 5-Amino-4-oxopentanoate  (cytosol)

3. Porphobilinogen Synthase, EC 4.2.1.24
   2 5-Amino-4-oxopentanoate -> 2 H2O + H+ + Porphobilinogen  (cytosol)

4. Hydroxymethylbilane Synthase, EC 2.5.1.61, 4.3.1.8
   H2O + 4 Porphobilinogen -> Hydroxymethylbilane + 4 Ammonium  (cytosol)

5. Uroporphyrinogen-Iii Synthase, EC 4.2.1.75
   Hydroxymethylbilane -> H2O + Uroporphyrinogen III  (cytosol)

6. Uroporphyrinogen Decarboxylase (Uroporphyrinogen Iii), EC 4.1.1.37
   4 H+ + Uroporphyrinogen III -> 4 CO2 + Coproporphyrinogen III  (cytosol)

7. Coproporphyrinogen Oxidase (O2 Required), EC 1.3.3.3
   Coproporphyrinogen III + 2 H+ + O2 -> 2 CO2 + 2 H2O + Protoporphyrinogen IX  (cytosol)
   Genes: SAG0118_RS0105200